One subsystem of AGORA2 Jonquetella anthropi E3 33 E1, a genome-scale metabolic model of Jonquetella anthropi E3 33 E1, version 2.01: 7 reactions and 8 genes.
Reactions are grouped by the subsystem they have in other AGORA2 strains.

- S-Adenosyl-L-homocysteine + H2O <=> Adenosine + L-homocysteine in the cytoplasm. Adenosylhomocysteinase (EC 3.3.1.1), encoded by GCWU000246_RS00270.
- 5-Methyltetrahydrofolate + L-homocysteine <=> H+ + L-methionine + 5,6,7,8-Tetrahydrofolate in the cytoplasm. 5-MethyltetrahydrofolateL-homocysteine S-methyltransferase (EC 2.1.1.13), encoded by GCWU000246_RS01560 or GCWU000246_RS01555.
- ATP + H2O + L-methionine => S-Adenosyl-L-methionine + phosphate + Diphosphate in the cytoplasm. Methionine Adenosyltransferase (EC 2.5.1.6), encoded by GCWU000246_RS06600.
- L-Methionine Sulfoxide + Reduced thioredoxin <=> H2O + L-methionine + Oxidized thioredoxin in the cytoplasm. L-methionine-S-oxide reductase, reversible (EC 1.8.4.13, 1.8.4.14), encoded by GCWU000246_RS00885.
- L-cysteine + H2O => Hydrogen sulfide + Ammonium + Pyruvate in the cytoplasm. Cysteine Desulfhydrase (EC 4.4.1.1), encoded by GCWU000246_RS00540.
- L-cystathionine + H2O => L-homocysteine + Ammonium + Pyruvate in the cytoplasm. cystathionine b-lyase (EC 4.4.1.8), encoded by GCWU000246_RS00540.
- L-serine => Ammonium + Pyruvate in the cytoplasm. L-Serine Ammonia-Lyase Ec:4.3.1.17, encoded by GCWU000246_RS01055 and GCWU000246_RS01050.

Genes: GCWU000246_RS00270, GCWU000246_RS00540, GCWU000246_RS06600, GCWU000246_RS00885, GCWU000246_RS01560, GCWU000246_RS01555, GCWU000246_RS01055, GCWU000246_RS01050

Subsystem: Methionine and cysteine metabolism